Vitamin A metabolism in Escherichia coli NC101
Subsystem of AGORA2 Escherichia coli NC101, a genome-scale metabolic model of Escherichia coli NC101, version 2.01. It holds 4 reactions and 14 genes.

1. Retinol Dehydrogenase (All-Trans), EC 1.1.1.1, 1.1.1.105
   NAD+ + All-trans-Retinol ⇌ H+ + NADH + All-trans-Retinal  (cytosol)
   Genes: ECNC101_RS18895 or WP_001058819.1 or WP_000645216.1 or ECNC101_RS14875 or ECNC101_RS14295 or WP_000737378.1 or ECNC101_RS06190 or WP_000234751.1 or ECNC101_RS15770 or ECNC101_RS17450 or ECNC101_RS03600

2. Retinol Isomerase (11-Cis), EC 5.2.1.7
   All-trans-Retinol ⇌ 11-cis-retinol  (cytosol)
   Genes: WP_001216325.1

3. Long-Chain-Alcohol O-Fatty-Acyltransferase, EC 2.3.1.75, 2.3.1.76, 2.3.1.135
   Palmitoyl-CoA (n-C16:0CoA) + 11-cis-retinol ⇌ 11-Cis-Retinyl-Palmitate + CoA  (cytosol)
   Genes: WP_000086709.1 or ECNC101_RS10730

4. Acyl-CoA:retinol O-acyltransferase
   Acyl coenzyme A + All-trans-Retinol ⇌ Retinyl Ester + CoA + H+  (cytosol)
   Genes: ECNC101_RS10730 or WP_000086709.1